One subsystem of ST32111_grampos_2022gapclosed (jeremymchacon/comets_protocols), a genome-scale metabolic model of an organism or community that the file does not name: 8 reactions and 4 genes.
The model file names no subsystems; reactions are grouped by the subsystem or pathway that their identifiers have in BiGG, VMH, KEGG or MetaCyc, so a group may be only a fragment of its pathway.

reaction | equation | compartment | EC | gene rule | PMID
Lipoteichoic acid synthesis  n24   linked  glucose substituted | 2400 UDPglucose + 2400 CDPglycerol + Diglucosyl 1 2 diacylglycerol => 2400 CMP + 4800 H+ + 2400 UDP + Lipoteichoic acid n24 linked glucose substituted | cytosol | - | - | -
Lipoteichoic acid synthesis  n24   linked  N acetylglucosamine substituted | 2400 UDP-N-acetyl-D-glucosamine + 2400 CDPglycerol + Diglucosyl 1 2 diacylglycerol => 2400 CMP + 4800 H+ + 2400 UDP + Lipoteichoic acid n24 linked N acetyl D glucosamine | cytosol | - | - | -
Lipoteichoic acid synthesis  n24   unliked  D alanine substituted | 2400 D-Alanine + 2400 ATP + 2400 H2O + 2400 CDPglycerol + Diglucosyl 1 2 diacylglycerol => 2400 AMP + 2400 CMP + 4800 H+ + 2400 Diphosphate + Lipoteichoic acid n24 linked D alanine substituted | cytosol | - | ST2785560589 | -
Lipoteichoic acid synthesis  n24   linked  unsubstituted | 2400 CDPglycerol + Diglucosyl 1 2 diacylglycerol => 2400 CMP + 2400 H+ + Lipoteichoic acid n24 linked unsubstituted | cytosol | - | - | -
Peptidoglycan subunit synthesis | Undecaprenyl-diphospho-N-acetylmuramoyl-(N-acetylglucosamine)-L-ala-D-glu-meso-2,6-diaminopimeloyl-D-ala-D-ala => H+ + Undecaprenyl diphosphate + Peptidoglycan subunit of Bacillus subtilis | cytosol | - | - | -
Glycerol teichoic acid  n45   unlinked  unsubstituted | UDP-N-acetyl-D-glucosamine + UDP-N-acetyl-D-mannosamine + 45 CDPglycerol => 45 CMP + 46 H+ + UDP + UMP + Glycerol teichoic acid n45 unlinked unsubstituted | cytosol | - | G_ST2785554078 and ST2785554079 and ST2785559068 | -
Glycerol teichoic acid  n45   unlinked  D ala substituted | 45 D-Alanine + 45 ATP + 45 H2O + UDP-N-acetyl-D-glucosamine + UDP-N-acetyl-D-mannosamine + 45 CDPglycerol => 45 AMP + 45 CMP + 91 H+ + 45 Diphosphate + UDP + UMP + Glycerol teichoic acid n45 unlinked D ala substituted | cytosol | - | G_ST2785554078 and ST2785554079 and ST2785559068 and ST2785560589 | -
Glycerol teichoic acid  n45   unlinked  glucose substituted | H2O + UDP-N-acetyl-D-glucosamine + UDP-N-acetyl-D-mannosamine + 45 UDPglucose + 45 CDPglycerol => 45 CMP + 91 H+ + 46 UDP + UMP + Glycerol teichoic acid n45 unlinked glucose substituted | cytosol | - | G_ST2785554078 and ST2785554079 and ST2785559068 | -

Subsystem: Cell wall